One subsystem of EMBL GEMs Pleurocapsa sp PCC 7327, a genome-scale metabolic model of Pleurocapsa sp PCC 7327: 4 reactions and 2 genes.
The model file names no subsystems; reactions are grouped by the subsystem or pathway that their identifiers have in BiGG, VMH, KEGG or MetaCyc, so a group may be only a fragment of its pathway.

- H2O + Trans-2-Methylbut-2-enoyl-CoA <-> (S)-3-Hydroxy-2-methylbutyryl-CoA in the cytosol. 2 Methylprop 2 enoyl CoA  2 Methylbut 2 enoyl CoA (EC 4.2.1.17), no gene assigned.
- NAD+ + (S)-3-Hydroxy-2-methylbutyryl-CoA <-> H+ + NADH + 2-Methyl-3-acetoacetyl-CoA in the cytosol. 3 hydroxyacyl CoA dehydrogenase  2 Methylacetoacetyl CoA (EC 1.1.1.35), encoded by WP_015144659.1.
- CoA + 2-Methyl-3-acetoacetyl-CoA -> Acetyl-CoA + Propanoyl-CoA in the cytosol. 2-Methylacetyl-CoA thiolase (EC 2.3.1.9), encoded by WP_015144658.1.
- (S)-3-Methyl-2-oxopentanoate + CoA + NAD+ -> CO2 + NADH + 2-Methylbutanoyl-CoA in the cytosol. 2-oxoisovalerate dehydrogenase (acylating; 3-methyl-2-oxopentanoate) (EC 1.2.1.25), no gene assigned.

Subsystem: Valine, leucine and isoleucine degradation